Pyrimidine metabolism in Companilactobacillus crustorum
Subsystem of Lactobacillus crustorum strain LMG 23699 (Tjmoutinho/Lactobacillus), a genome-scale metabolic model of Companilactobacillus crustorum. It holds 28 reactions and 29 genes.
The model file names no subsystems; reactions are grouped by the subsystem or pathway that their identifiers have in BiGG, VMH, KEGG or MetaCyc, so a group may be only a fragment of its pathway.

1. ATP:CMP phosphotransferase, EC 2.7.4.14, 2.7.4.25
   ATP + CMP + H+ <=> ADP + CDP  (cytosol)
   Genes: 392416_._3_._peg_._1091

2. 2'-Deoxycytidine diphosphate:oxidized-thioredoxin 2'-oxidoreductase, EC 1.17.4.1
   CDP + trdrd => H2O + dCDP + trdox  (cytosol)
   Genes: 392416_._3_._peg_._1808 and 392416_._3_._peg_._1809 and 392416_._3_._peg_._1810

3. ATP:dCMP phosphotransferase, EC 2.7.4.14, 2.7.4.25
   ATP + H+ + dCMP <=> ADP + dCDP  (cytosol)
   Genes: 392416_._3_._peg_._1091

4. NADPH:oxidized-thioredoxin oxidoreductase, EC 1.6.4.5, 1.8.1.9
   NADPH + H+ + trdox <=> NADP + trdrd  (cytosol)
   Genes: 392416_._3_._peg_._2051 or 392416_._3_._peg_._609

5. 2'-Deoxyuridine 5'-triphosphate:oxydized-thioredoxin 2'-oxidoreductase, EC 1.17.4.2
   CTP + trdrd => H2O + dCTP + trdox  (cytosol)
   Genes: 392416_._3_._peg_._1025

6. 2'-Deoxyuridine 5'-triphosphate:oxydized-thioredoxin 2'-oxidoreductase, EC 1.17.4.2
   UTP + trdrd => H2O + dUTP + trdox  (cytosol)
   Genes: 392416_._3_._peg_._1025

7. dUTP nucleotidohydrolase, EC 3.6.1.19, 3.6.1.23
   H2O + dUTP => PPi + 2 H+ + dUMP  (cytosol)
   Genes: 392416_._3_._peg_._427 or 392416_._3_._peg_._2015

8. ATP:deoxyuridine 5'-phosphotransferase, EC 2.7.1.21
   ATP + Deoxyuridine <=> ADP + H+ + dUMP  (cytosol)
   Genes: 392416_._3_._peg_._1413

9. ATP:dUMP phosphotransferase, EC 2.7.4.4, 2.7.4.9
   ATP + H+ + dUMP <=> ADP + dUDP  (cytosol)
   Genes: 392416_._3_._peg_._863

10. 5,10-Methylenetetrahydrofolate:dUMP C-methyltransferase, EC 2.1.1.45
   5-10-Methylenetetrahydrofolate + dUMP => dTMP + Dihydrofolate  (cytosol)
   Genes: 392416_._3_._peg_._1455

11. ATP:thymidine 5'-phosphotransferase, EC 2.7.1.21
   ATP + Thymidine <=> ADP + H+ + dTMP  (cytosol)
   Genes: 392416_._3_._peg_._1413

12. ATP:dTMP phosphotransferase, EC 2.7.4.12, 2.7.4.13, 2.7.4.9
   ATP + H+ + dTMP <=> ADP + dTDP  (cytosol)
   Genes: 392416_._3_._peg_._405

13. 2'-Deoxyuridine 5'-diphosphate:oxidized-thioredoxin 2'-oxidoreductase, EC 1.17.4.1
   UDP + trdrd => H2O + dUDP + trdox  (cytosol)
   Genes: 392416_._3_._peg_._1808 and 392416_._3_._peg_._1809 and 392416_._3_._peg_._1810

14. Cytosine aminohydrolase, EC 3.5.4.1
   H2O + H+ + Cytosine => NH3 + Uracil  (cytosol)
   Genes: 392416_._3_._peg_._874

15. uracil hydro-lyase (adding D-ribose 5-phosphate;pseudouridine-5'-phosphate-forming), EC 3.2.-.-, 4.2.1.70
   Uracil + ribose-5-phosphate => H2O + Pseudouridine 5'-phosphate  (cytosol)
   Genes: 392416_._3_._peg_._1085 and 392416_._3_._peg_._1906

16. UMP:diphosphate phospho-alpha-D-ribosyltransferase, EC 2.4.2.9
   Uracil + PRPP => PPi + H+ + UMP  (cytosol)
   Genes: 392416_._3_._peg_._1409 and 392416_._3_._peg_._1905

17. ATP:UMP phosphotransferase, EC 2.7.4.14, 2.7.4.22, 2.7.4.4
   ATP + H+ + UMP <=> ADP + UDP  (cytosol)
   Genes: 392416_._3_._peg_._1211 or 392416_._3_._peg_._863

18. Orotidine-5'-phosphate:diphosphate phospho-alpha-D-ribosyl-transferase, EC 2.4.2.10
   PRPP + Orotate => PPi + H+ + Orotidylic acid  (cytosol)
   Genes: 392416_._3_._peg_._229 or 392416_._3_._peg_._1525

19. orotidine-5'-phosphate carboxy-lyase (UMP-forming), EC 4.1.1.23
   H+ + Orotidylic acid => CO2 + UMP  (cytosol)
   Genes: 392416_._3_._peg_._228

20. (S)-Dihydroorotate amidohydrolase, EC 3.5.2.3
   H2O + S-Dihydroorotate <=> H+ + N-Carbamoyl-L-aspartate  (cytosol)
   Genes: 392416_._3_._peg_._227

21. ITP:cytidine 5'-phosphotransferase, EC 2.7.1.48
   ITP + Cytidine <=> CMP + H+ + IDP  (cytosol)
   Genes: 392416_._3_._peg_._1091

22. UTP:L-glutamine amido-ligase (ADP-forming), EC 6.3.4.2
   H2O + ATP + L-Glutamine + UTP => ADP + Phosphate + L-Glutamate + CTP + 2 H+  (cytosol)
   Genes: 392416_._3_._peg_._953

23. UTP:ammonia ligase(ADP-forming), EC 6.3.4.2
   ATP + NH3 + UTP <=> ADP + Phosphate + CTP + 2 H+  (cytosol)
   Genes: 392416_._3_._peg_._953

24. 5-Methylcytosine aminohydrolase, EC 3.5.4.1
   H2O + H+ + 5-Methylcytosine => NH3 + Thymine  (cytosol)
   Genes: 392416_._3_._peg_._874

25. hydrogen-carbonate:L-glutamine amido-ligase (ADP-forming, carbamate-phosphorylating), EC 6.3.5.5
   H2O + 2 ATP + L-Glutamine + H2CO3 => 2 ADP + Phosphate + L-Glutamate + 2 H+ + Carbamoylphosphate  (cytosol)
   Genes: (392416_._3_._peg_._1632 or 392416_._3_._peg_._1904) and 392416_._3_._peg_._1631

26. Carbamoyl-phosphate:L-aspartate carbamoyltransferase, EC 2.1.3.2
   L-Aspartate + Carbamoylphosphate => Phosphate + H+ + N-Carbamoyl-L-aspartate  (cytosol)
   Genes: 392416_._3_._peg_._226

27. Deoxycytidine aminohydrolase, EC 3.5.4.14, 3.5.4.5
   H2O + H+ + Deoxycytidine => NH3 + Deoxyuridine  (cytosol)
   Genes: 392416_._3_._peg_._856

28. Cytidine aminohydrolase, EC 3.5.4.5
   H2O + H+ + Cytidine => NH3 + Uridine  (cytosol)
   Genes: 392416_._3_._peg_._856

Genes: 392416_._3_._peg_._1091, 392416_._3_._peg_._1025, 392416_._3_._peg_._228, 392416_._3_._peg_._874, 392416_._3_._peg_._229, 392416_._3_._peg_._1525, 392416_._3_._peg_._227, 392416_._3_._peg_._1413, 392416_._3_._peg_._1085, 392416_._3_._peg_._1906, 392416_._3_._peg_._1409, 392416_._3_._peg_._1905, 392416_._3_._peg_._953, 392416_._3_._peg_._226, 392416_._3_._peg_._1632, 392416_._3_._peg_._1904, 392416_._3_._peg_._1631, 392416_._3_._peg_._863, 392416_._3_._peg_._856, 392416_._3_._peg_._1808, 392416_._3_._peg_._1809, 392416_._3_._peg_._1810, 392416_._3_._peg_._1211, 392416_._3_._peg_._427, 392416_._3_._peg_._2015, 392416_._3_._peg_._405, 392416_._3_._peg_._2051, 392416_._3_._peg_._609, 392416_._3_._peg_._1455